One subsystem of AGORA2 Salmonella enterica subsp enterica serovar Paratyphi A str AKU 12601, a genome-scale metabolic model of Salmonella enterica subsp enterica serovar Paratyphi A str AKU 12601, version 2.01: 189 reactions and 25 genes (part 1 of 2).

1. 14-methyl-hexa-decanoyl-ACP[acyl-carrier-protein] transferase, EC 2.3.1.180
   14-methyl-hexa-decanoyl-ACP + CoA <=> acyl carrier protein + fa12coa,Anteiso-C17:0 CoA Anteisoheptadecanoyl-CoA  (cytosol)
   Genes: SSPA_RS08285
   MetaNetX MNXR53361

2. 2-methylbutanoyl-CoA[acyl-carrier-protein] transferase, EC 2.3.1.180
   2-methylbutanoyl-CoA(4-) + acyl carrier protein <=> 2-methylbutanoyl-ACP,2-methylbutyryl-ACP + CoA  (cytosol)
   Genes: SSPA_RS08285
   MetaNetX MNXR53357

3. 12-methyl-tetra-decanoyl-ACP[acyl-carrier-protein] transferase, EC 2.3.1.180
   12-methyl-tetra-decanoyl-ACP + CoA <=> acyl carrier protein + fa4coa,Anteiso-C15:0 CoA Anteisopentadecanoyl-CoA  (cytosol)
   Genes: SSPA_RS08285
   MetaNetX MNXR53360

4. 2-methylpropionyl-CoA[acyl-carrier-protein] transferase, EC 2.3.1.180
   acyl carrier protein + isobutyryl-CoA(4-) <=> 2-methylpropionyl-ACP,isobutyryl-ACP + CoA  (cytosol)
   Genes: SSPA_RS08285
   MetaNetX MNXR53359

5. 14-methyl-pentadecanoyl-ACP[acyl-carrier-protein] transferase, EC 2.3.1.180
   14-methyl-pentadecanoyl-ACP + CoA <=> acyl carrier protein + fa6coa,Iso-C16:0 CoA Isohexadecanoyl-CoA  (cytosol)
   Genes: SSPA_RS08285
   MetaNetX MNXR53365

6. 15-methyl-hexa-decanoyl-ACP[acyl-carrier-protein] transferase, EC 2.3.1.180
   15-methyl-hexa-decanoyl-ACP + CoA <=> acyl carrier protein + fa11coa, Iso-C17:0 CoA Isoheptadecanoyl-CoA  (cytosol)
   Genes: SSPA_RS08285
   MetaNetX MNXR53363

7. 13-methyl-tetra-decanoyl-ACP[acyl-carrier-protein] transferase, EC 2.3.1.180
   13-methyl-tetra-decanoyl-ACP + CoA <=> acyl carrier protein + fa3coa,Iso-C15:0 CoA Isopentadecanoyl-CoA  (cytosol)
   Genes: SSPA_RS08285
   MetaNetX MNXR53362

8. 12-methyl-tridecanoyl-ACP[acyl-carrier-protein] transferase, EC 2.3.1.180
   12-methyl-tridecanoyl-ACP + CoA <=> acyl carrier protein + fa1coa,Iso-C14:0 CoA Isotetradecanoyl-CoA  (cytosol)
   Genes: SSPA_RS08285
   MetaNetX MNXR53364

9. 3-methylbutanoyl-CoA[acyl-carrier-protein] transferase, EC 2.3.1.180
   acyl carrier protein + Isovaleryl-CoA <=> 3-methylbutanoyl-ACP,isovaleryl-ACP + CoA  (cytosol)
   Genes: SSPA_RS08285
   MetaNetX MNXR53358

10. hexadecanoyl-ACP[acyl-carrier-protein] transferase, EC 2.3.1.180
   CoA + Palmitoyl-ACP (n-C16:0ACP) <=> acyl carrier protein + Palmitoyl-CoA (n-C16:0CoA)  (cytosol)
   Genes: SSPA_RS08285
   MetaNetX MNXR78083

11. stearyl-ACP[acyl-carrier-protein] transferase, EC 2.3.1.180
   CoA + Octadecanoyl-ACP (n-C18:0ACP) <=> acyl carrier protein + Stearoyl-CoA (n-C18:0CoA)  (cytosol)
   Genes: SSPA_RS08285
   MetaNetX MNXR53368

12. tetradecanoyl-ACP[acyl-carrier-protein] transferase, EC 2.3.1.180
   CoA + Myristoyl-ACP (n-C14:0ACP) <=> acyl carrier protein + Tetradecanoyl-CoA (n-C14:0CoA)  (cytosol)
   Genes: SSPA_RS08285
   MetaNetX MNXR53366

13. myristoyl-1-acylglycerol-3-phosphate O-acyltransferase, EC 2.3.1.51
   1-tetradecanoyl-sn-glycerol 3-phosphate + Tetradecanoyl-CoA (n-C14:0CoA) => CoA + 1,2-ditetradecanoyl-sn-glycerol 3-phosphate  (cytosol)
   Genes: SSPA_RS15415
   MetaNetX MNXR94333

14. CDP-diacylglycerol synthetase (n-C14:0), EC 2.7.7.41
   CTP + H+ + 1,2-ditetradecanoyl-sn-glycerol 3-phosphate => CDP-1,2-ditetradecanoylglycerol + Diphosphate  (cytosol)
   Genes: SSPA_RS01150
   MetaNetX MNXR82152

15. CDP-Diacylglycerol pyrophostatase (n-C14:0), EC 3.6.1.26
   CDP-1,2-ditetradecanoylglycerol + H2O => CMP + 2 H+ + 1,2-ditetradecanoyl-sn-glycerol 3-phosphate  (cytosol)
   Genes: SSPA_RS19775
   MetaNetX MNXR81884

16. Phosphatidylglycerol synthase (n-C14:0), EC 2.7.8.5
   CDP-1,2-ditetradecanoylglycerol + Glycerol 3-phosphate => CMP + H+ + Phosphatidylglycerophosphate (ditetradecanoyl, n-C14:0)  (cytosol)
   Genes: SSPA_RS04590
   MetaNetX MNXR69693

17. phosphatidylglycerol phosphate phosphatase (n-C14:0), EC 3.1.3.27
   H2O + Phosphatidylglycerophosphate (ditetradecanoyl, n-C14:0) => Phosphatidylglycerol (ditetradecanoyl, n-C14:0) + phosphate  (cytosol)
   Genes: SSPA_RS11555 or SSPA_RS05810
   MetaNetX MNXR94243

18. myristoyl-cardiolipin synthase, EC 2.7.8.-
   2 Phosphatidylglycerol (ditetradecanoyl, n-C14:0) <=> cardiolipin (tetratetradecanoyl, n-C14:0) + Glycerol  (cytosol)
   Genes: SSPA_RS05660 or SSPA_RS09720
   MetaNetX MNXR94338

19. palmitoyl-cardiolipin synthase, EC 2.7.8.-
   2 Phosphatidylglycerol (dihexadecanoyl, n-C16:0) <=> cardiolipin (tetrahexadecanoyl, n-C16:0) + Glycerol  (cytosol)
   Genes: SSPA_RS09720 or SSPA_RS05660
   MetaNetX MNXR80553

20. stearoyl-cardiolipin synthase, EC 2.7.8.-
   2 Phosphatidylglycerol (dioctadecanoyl, n-C18:0) <=> cardiolipin (tetraoctadecanoyl, n-C18:0) + Glycerol  (cytosol)
   Genes: SSPA_RS09720 or SSPA_RS05660
   MetaNetX MNXR80555

21. anteisopentadecanoyl-cardiolipin synthase, EC 2.7.8.-
   2 Phosphatidylglycerol (12-methyl-tetradecanoyl, anteiso-C15) <=> cardiolipin (12-methyl-tetradecanoyl, anteiso-C15) + Glycerol  (cytosol)
   Genes: SSPA_RS05660 or SSPA_RS09720
   MetaNetX MNXR80560

22. anteisoheptadecanoyl-cardiolipin synthase, EC 2.7.8.-
   2 Phosphatidylglycerol (14-methyl-hexadecanoyl, anteiso-C17) <=> cardiolipin (14-methyl-hexadecanoyl, anteiso-C17) + Glycerol  (cytosol)
   Genes: SSPA_RS09720 or SSPA_RS05660
   MetaNetX MNXR80557

23. isotetradecanoyl-cardiolipin synthase, EC 2.7.8.-
   2 Phosphatidylglycerol (12-methyltridecanoyl, iso-C14) <=> cardiolipin (12-methyl-tridecanoyl, iso-C14) + Glycerol  (cytosol)
   Genes: SSPA_RS09720 or SSPA_RS05660
   MetaNetX MNXR80558

24. isopentadecanoyl-cardiolipin synthase, EC 2.7.8.-
   2 Phosphatidylglycerol (13-methyltetradecanoyl, iso-C15) <=> cardiolipin (13-methyl-tetradecanoyl, iso-C15) + Glycerol  (cytosol)
   Genes: SSPA_RS09720 or SSPA_RS05660
   MetaNetX MNXR80559

25. isohexadecanoyl-cardiolipin synthase, EC 2.7.8.-
   2 Phosphatidylglycerol (14-methylpentadecanoyl, iso-C16) <=> cardiolipin (14-methyl-pentadecanoyl, iso-C16) + Glycerol  (cytosol)
   Genes: SSPA_RS09720 or SSPA_RS05660
   MetaNetX MNXR80561

26. isoheptadecanoyl-cardiolipin synthase, EC 2.7.8.-
   2 Phosphatidylglycerol (15-methyl-hexadecanoyl, iso-C17) <=> cardiolipin (15-methyl-hexadecanoyl, iso-C17) + Glycerol  (cytosol)
   Genes: SSPA_RS05660 or SSPA_RS09720
   MetaNetX MNXR80556

27. Glycerol dehydrogenase, EC 1.1.1.6
   Glycerol + NAD+ => glycerone + H+ + NADH  (cytosol)
   Genes: SSPA_RS10705 or SSPA_RS20010
   MetaNetX MNXR69172

28. Glycerol Kinase, EC 2.7.1.30
   ATP + Glycerol => ADP + Glycerol 3-phosphate + H+  (cytosol)
   Genes: SSPA_RS19880
   Rhea 21647; KEGG R00847; MetaNetX MNXR100348

29. glycerol-3-phosphate acyltransferase (C12:0), EC 2.3.1.15
   Dodecanoyl-ACP (n-C12:0ACP) + Glycerol 3-phosphate => 1-acyl-sn-glycerol 3-phosphate(2-) + acyl carrier protein  (cytosol)
   Genes: SSPA_RS20490 or (SSPA_RS15585 and SSPA_RS08295)
   MetaNetX MNXR55513

30. 1-tetradecanoyl-sn-glycerol 3-phosphate O-acyltransferase (n-C12:0), EC 2.3.1.51
   1-acyl-sn-glycerol 3-phosphate(2-) + Dodecanoyl-ACP (n-C12:0ACP) => acyl carrier protein + 1,2-didodecanoyl-sn-glycerol 3-phosphate  (cytosol)
   Genes: SSPA_RS15415
   MetaNetX MNXR68311

31. CDP-diacylglycerol synthetase (n-C12:0), EC 2.7.7.41
   CTP + H+ + 1,2-didodecanoyl-sn-glycerol 3-phosphate => CDP-1,2-didodecanoylglycerol + Diphosphate  (cytosol)
   Genes: SSPA_RS01150
   MetaNetX MNXR68647

32. CDP-Diacylglycerol pyrophostatase (n-C12:0), EC 3.6.1.26
   CDP-1,2-didodecanoylglycerol + H2O => CMP + 2 H+ + 1,2-didodecanoyl-sn-glycerol 3-phosphate  (cytosol)
   Genes: SSPA_RS19775
   MetaNetX MNXR68488

33. Phosphatidylglycerol synthase (n-C12:0), EC 2.7.8.5
   CDP-1,2-didodecanoylglycerol + Glycerol 3-phosphate => CMP + H+ + Phosphatidylglycerophosphate (didodecanoyl, n-C12:0)  (cytosol)
   Genes: SSPA_RS04590
   MetaNetX MNXR69692

34. phosphatidylglycerol phosphate phosphatase (n-C14:0), EC 3.1.3.27
   H2O + Phosphatidylglycerophosphate (didodecanoyl, n-C12:0) => Phosphatidylglycerol (didodecanoyl, n-C12:0) + phosphate  (cytosol)
   Genes: SSPA_RS11555 or SSPA_RS05810
   MetaNetX MNXR69680

35. Phosphatidylserine syntase (n-C12:0), EC 2.7.8.8
   CDP-1,2-didodecanoylglycerol + L-serine => CMP + H+ + phosphatidylserine (didodecanoyl, n-C12:0)  (cytosol)
   Genes: SSPA_RS01325
   MetaNetX MNXR69812

36. Phosphatidylserine decarboxylase (n-C12:0), EC 4.1.1.65
   H+ + phosphatidylserine (didodecanoyl, n-C12:0) => CO2 + phosphatidylethanolamine (didodecanoyl, n-C12:0)  (cytosol)
   Genes: SSPA_RS21080
   MetaNetX MNXR84034

37. Lysophospholipase L1 (2-acylglycerophosphotidate, n-C12:0), EC 3.1.1.5
   1-acyl-sn-glycerol 3-phosphate(2-) + H2O => laurate + Glycerol 3-phosphate + H+  (cytosol)
   Genes: SSPA_RS19250
   MetaNetX MNXR3269

38. glycerol-3-phosphate acyltransferase (C14:0), EC 2.3.1.15
   Glycerol 3-phosphate + Myristoyl-ACP (n-C14:0ACP) => 1-tetradecanoyl-sn-glycerol 3-phosphate + acyl carrier protein  (cytosol)
   Genes: SSPA_RS20490 or (SSPA_RS15585 and SSPA_RS08295)
   MetaNetX MNXR69065

39. 1-tetradecanoyl-sn-glycerol 3-phosphate O-acyltransferase (n-C14:0), EC 2.3.1.51
   1-tetradecanoyl-sn-glycerol 3-phosphate + Myristoyl-ACP (n-C14:0ACP) => acyl carrier protein + 1,2-ditetradecanoyl-sn-glycerol 3-phosphate  (cytosol)
   Genes: SSPA_RS15415
   MetaNetX MNXR81582

40. Lysophospholipase L1 (2-acylglycerophosphotidate, n-C14:0), EC 3.1.1.5
   1-tetradecanoyl-sn-glycerol 3-phosphate + H2O => Glycerol 3-phosphate + H+ + tetradecanoate (n-C14:0)  (cytosol)
   Genes: SSPA_RS19250
   MetaNetX MNXR3270

41. glycerol-3-phosphate acyltransferase (C14:1), EC 2.3.1.15
   Glycerol 3-phosphate + cis-tetradec-7-enoyl-[acyl-carrier protein] (n-C14:1) => 1-tetradec-7-enoyl-sn-glycerol 3-phosphate + acyl carrier protein  (cytosol)
   Genes: SSPA_RS20490 or (SSPA_RS08295 and SSPA_RS15585)
   MetaNetX MNXR69066

42. 1-tetradec-7-enoyl-sn-glycerol 3-phosphate O-acyltransferase (n-C14:1), EC 2.3.1.51
   1-tetradec-7-enoyl-sn-glycerol 3-phosphate + cis-tetradec-7-enoyl-[acyl-carrier protein] (n-C14:1) => acyl carrier protein + 1,2-ditetradec-7-enoyl-sn-glycerol 3-phosphate  (cytosol)
   Genes: SSPA_RS15415
   MetaNetX MNXR68313

43. CDP-diacylglycerol synthetase (n-C14:1), EC 2.7.7.41
   CTP + H+ + 1,2-ditetradec-7-enoyl-sn-glycerol 3-phosphate => CDP-1,2-ditetradec-7-enoylglycerol + Diphosphate  (cytosol)
   Genes: SSPA_RS01150
   MetaNetX MNXR68649

44. CDP-Diacylglycerol pyrophostatase (n-C14:1), EC 3.6.1.26
   CDP-1,2-ditetradec-7-enoylglycerol + H2O => CMP + 2 H+ + 1,2-ditetradec-7-enoyl-sn-glycerol 3-phosphate  (cytosol)
   Genes: SSPA_RS19775
   MetaNetX MNXR68490

45. Phosphatidylglycerol synthase (n-C14:1), EC 2.7.8.5
   CDP-1,2-ditetradec-7-enoylglycerol + Glycerol 3-phosphate => CMP + H+ + Phosphatidylglycerophosphate (ditetradec-7-enoyl, n-C14:1)  (cytosol)
   Genes: SSPA_RS04590
   MetaNetX MNXR69694

46. phosphatidylglycerol phosphate phosphatase (n-C14:1), EC 3.1.3.27
   H2O + Phosphatidylglycerophosphate (ditetradec-7-enoyl, n-C14:1) => Phosphatidylglycerol (ditetradec-7-enoyl, n-C14:1) + phosphate  (cytosol)
   Genes: SSPA_RS11555 or SSPA_RS05810
   MetaNetX MNXR94244

47. Phosphatidylserine syntase (n-C14:1), EC 2.7.8.8
   CDP-1,2-ditetradec-7-enoylglycerol + L-serine => CMP + H+ + phosphatidylserine (ditetradec-7-enoyl, n-C14:1)  (cytosol)
   Genes: SSPA_RS01325
   MetaNetX MNXR69814

48. Phosphatidylserine decarboxylase (n-C14:1), EC 4.1.1.65
   H+ + phosphatidylserine (ditetradec-7-enoyl, n-C14:1) => CO2 + phosphatidylethanolamine (ditetradec-7-enoyl, n-C14:1)  (cytosol)
   Genes: SSPA_RS21080
   MetaNetX MNXR94266

49. Lysophospholipase L1 (2-acylglycerophosphotidate, n-C14:1), EC 3.1.1.5
   1-tetradec-7-enoyl-sn-glycerol 3-phosphate + H2O => Glycerol 3-phosphate + H+ + tetradecenoate (n-C14:1)  (cytosol)
   Genes: SSPA_RS19250
   MetaNetX MNXR69333

50. glycerol-3-phosphate acyltransferase (C16:0), EC 2.3.1.15
   Glycerol 3-phosphate + Palmitoyl-ACP (n-C16:0ACP) => 1-hexadecanoyl-sn-glycerol 3-phosphate + acyl carrier protein  (cytosol)
   Genes: SSPA_RS20490 or (SSPA_RS15585 and SSPA_RS08295)
   MetaNetX MNXR69067

51. palmitoyl-1-acylglycerol-3-phosphate O-acyltransferase, EC 2.3.1.51
   1-hexadecanoyl-sn-glycerol 3-phosphate + Palmitoyl-CoA (n-C16:0CoA) => CoA + 1,2-dihexadecanoyl-sn-glycerol 3-phosphate  (cytosol)
   Genes: SSPA_RS15415
   MetaNetX MNXR94332

52. CDP-diacylglycerol synthetase (n-C16:0), EC 2.7.7.41
   CTP + H+ + 1,2-dihexadecanoyl-sn-glycerol 3-phosphate => CDP-1,2-dihexadecanoylglycerol + Diphosphate  (cytosol)
   Genes: SSPA_RS01150
   MetaNetX MNXR82153

53. CDP-Diacylglycerol pyrophostatase (n-C16:0), EC 3.6.1.26
   CDP-1,2-dihexadecanoylglycerol + H2O => CMP + 2 H+ + 1,2-dihexadecanoyl-sn-glycerol 3-phosphate  (cytosol)
   Genes: SSPA_RS19775
   MetaNetX MNXR81885

54. Phosphatidylglycerol synthase (n-C16:0), EC 2.7.8.5
   CDP-1,2-dihexadecanoylglycerol + Glycerol 3-phosphate => CMP + H+ + Phosphatidylglycerophosphate (dihexadecanoyl, n-C16:0)  (cytosol)
   Genes: SSPA_RS04590
   MetaNetX MNXR69695

55. phosphatidylglycerol phosphate phosphatase (n-C16:0), EC 3.1.3.27
   H2O + Phosphatidylglycerophosphate (dihexadecanoyl, n-C16:0) => Phosphatidylglycerol (dihexadecanoyl, n-C16:0) + phosphate  (cytosol)
   Genes: SSPA_RS11555 or SSPA_RS05810
   MetaNetX MNXR69683

56. Phosphatidylserine syntase (n-C16:0), EC 2.7.8.8
   CDP-1,2-dihexadecanoylglycerol + L-serine => CMP + H+ + phosphatidylserine (dihexadecanoyl, n-C16:0)  (cytosol)
   Genes: SSPA_RS01325
   MetaNetX MNXR69815

57. Phosphatidylserine decarboxylase (n-C16:0), EC 4.1.1.65
   H+ + phosphatidylserine (dihexadecanoyl, n-C16:0) => CO2 + phosphatidylethanolamine (dihexadecanoyl, n-C16:0)  (cytosol)
   Genes: SSPA_RS21080
   MetaNetX MNXR69804

58. 1-hexadecanoyl-sn-glycerol 3-phosphate O-acyltransferase (n-C16:0), EC 2.3.1.51
   1-hexadecanoyl-sn-glycerol 3-phosphate + Palmitoyl-ACP (n-C16:0ACP) => acyl carrier protein + 1,2-dihexadecanoyl-sn-glycerol 3-phosphate  (cytosol)
   Genes: SSPA_RS15415
   MetaNetX MNXR81583

59. Lysophospholipase L1 (2-acylglycerophosphotidate, n-C16:0), EC 3.1.1.5
   1-hexadecanoyl-sn-glycerol 3-phosphate + H2O => Glycerol 3-phosphate + H+ + Hexadecanoate (n-C16:0)  (cytosol)
   Genes: SSPA_RS19250
   MetaNetX MNXR69334

60. glycerol-3-phosphate acyltransferase (C16:1), EC 2.3.1.15
   Glycerol 3-phosphate + cis-hexadec-9-enoyl-[acyl-carrier protein] (n-C16:1) => 1-hexadec-9-enoyl-sn-glycerol 3-phosphate + acyl carrier protein  (cytosol)
   Genes: SSPA_RS20490 or (SSPA_RS08295 and SSPA_RS15585)
   MetaNetX MNXR82925

61. 1-hexadec-7-enoyl-sn-glycerol 3-phosphate O-acyltransferase (n-C16:1), EC 2.3.1.51
   1-hexadec-9-enoyl-sn-glycerol 3-phosphate + cis-hexadec-9-enoyl-[acyl-carrier protein] (n-C16:1) => acyl carrier protein + 1,2-dihexadec-9-enoyl-sn-glycerol 3-phosphate  (cytosol)
   Genes: SSPA_RS15415
   MetaNetX MNXR81585

62. CDP-diacylglycerol synthetase (n-C16:1), EC 2.7.7.41
   CTP + H+ + 1,2-dihexadec-9-enoyl-sn-glycerol 3-phosphate => CDP-1,2-dihexadec-9-enoylglycerol + Diphosphate  (cytosol)
   Genes: SSPA_RS01150
   MetaNetX MNXR68652

63. CDP-Diacylglycerol pyrophostatase (n-C16:1), EC 3.6.1.26
   CDP-1,2-dihexadec-9-enoylglycerol + H2O => CMP + 2 H+ + 1,2-dihexadec-9-enoyl-sn-glycerol 3-phosphate  (cytosol)
   Genes: SSPA_RS19775
   MetaNetX MNXR68493

64. Phosphatidylglycerol synthase (n-C16:1), EC 2.7.8.5
   CDP-1,2-dihexadec-9-enoylglycerol + Glycerol 3-phosphate => CMP + H+ + Phosphatidylglycerophosphate (dihexadec-9-enoyl, n-C16:1)  (cytosol)
   Genes: SSPA_RS04590
   MetaNetX MNXR69697

65. phosphatidylglycerol phosphate phosphatase (n-C16:1), EC 3.1.3.27
   H2O + Phosphatidylglycerophosphate (dihexadec-9-enoyl, n-C16:1) => Phosphatidylglycerol (dihexadec-9-enoyl, n-C16:1) + phosphate  (cytosol)
   Genes: SSPA_RS11555 or SSPA_RS05810
   MetaNetX MNXR69685

66. Phosphatidylserine syntase (n-C16:1), EC 2.7.8.8
   CDP-1,2-dihexadec-9-enoylglycerol + L-serine => CMP + H+ + phosphatidylserine (dihexadec-9-enoyl, n-C16:1)  (cytosol)
   Genes: SSPA_RS01325
   MetaNetX MNXR69816

67. Phosphatidylserine decarboxylase (n-C16:1), EC 4.1.1.65
   H+ + phosphatidylserine (dihexadec-9-enoyl, n-C16:1) => CO2 + phosphatidylethanolamine (dihexadec-9enoyl, n-C16:1)  (cytosol)
   Genes: SSPA_RS21080
   MetaNetX MNXR84036

68. Lysophospholipase L1 (2-acylglycerophosphotidate, n-C16:1), EC 3.1.1.5
   1-hexadec-9-enoyl-sn-glycerol 3-phosphate + H2O => Glycerol 3-phosphate + H+ + Hexadecenoate (n-C16:1)  (cytosol)
   Genes: SSPA_RS19250
   MetaNetX MNXR80380

69. glycerol-3-phosphate acyltransferase (C18:0), EC 2.3.1.15
   Glycerol 3-phosphate + Octadecanoyl-ACP (n-C18:0ACP) => 1-octadecanoyl-sn-glycerol 3-phosphate + acyl carrier protein  (cytosol)
   Genes: SSPA_RS20490 or (SSPA_RS08295 and SSPA_RS15585)
   MetaNetX MNXR82926

70. stearoyl-1-acylglycerol-3-phosphate O-acyltransferase, EC 2.3.1.51
   1-octadecanoyl-sn-glycerol 3-phosphate + Stearoyl-CoA (n-C18:0CoA) => CoA + 1,2-dioctadecanoyl-sn-glycerol 3-phosphate  (cytosol)
   Genes: SSPA_RS15415
   MetaNetX MNXR94334

71. CDP-diacylglycerol synthetase (n-C18:0), EC 2.7.7.41
   CTP + H+ + 1,2-dioctadecanoyl-sn-glycerol 3-phosphate => CDP-1,2-dioctadecanoylglycerol + Diphosphate  (cytosol)
   Genes: SSPA_RS01150
   MetaNetX MNXR82154

72. CDP-Diacylglycerol pyrophostatase (n-C18:0), EC 3.6.1.26
   CDP-1,2-dioctadecanoylglycerol + H2O => CMP + 2 H+ + 1,2-dioctadecanoyl-sn-glycerol 3-phosphate  (cytosol)
   Genes: SSPA_RS19775
   MetaNetX MNXR81886

73. Phosphatidylglycerol synthase (n-C18:0), EC 2.7.8.5
   CDP-1,2-dioctadecanoylglycerol + Glycerol 3-phosphate => CMP + H+ + Phosphatidylglycerophosphate (dioctadecanoyl, n-C18:0)  (cytosol)
   Genes: SSPA_RS04590
   MetaNetX MNXR69698

74. phosphatidylglycerol phosphate phosphatase (n-C18:0), EC 3.1.3.27
   H2O + Phosphatidylglycerophosphate (dioctadecanoyl, n-C18:0) => Phosphatidylglycerol (dioctadecanoyl, n-C18:0) + phosphate  (cytosol)
   Genes: SSPA_RS11555 or SSPA_RS05810
   MetaNetX MNXR69686

75. Phosphatidylserine syntase (n-C18:0), EC 2.7.8.8
   CDP-1,2-dioctadecanoylglycerol + L-serine => CMP + H+ + phosphatidylserine (dioctadecanoyl, n-C18:0)  (cytosol)
   Genes: SSPA_RS01325
   MetaNetX MNXR69817

76. Phosphatidylserine decarboxylase (n-C18:0), EC 4.1.1.65
   H+ + phosphatidylserine (dioctadecanoyl, n-C18:0) => CO2 + phosphatidylethanolamine (dioctadecanoyl, n-C18:0)  (cytosol)
   Genes: SSPA_RS21080
   MetaNetX MNXR69806

77. 1-octadecanoyl-sn-glycerol 3-phosphate O-acyltransferase (n-C18:0), EC 2.3.1.51
   1-octadecanoyl-sn-glycerol 3-phosphate + Octadecanoyl-ACP (n-C18:0ACP) => acyl carrier protein + 1,2-dioctadecanoyl-sn-glycerol 3-phosphate  (cytosol)
   Genes: SSPA_RS15415
   MetaNetX MNXR81586

78. Lysophospholipase L1 (2-acylglycerophosphotidate, n-C18:0), EC 3.1.1.5
   1-octadecanoyl-sn-glycerol 3-phosphate + H2O => Glycerol 3-phosphate + H+ + octadecanoate (n-C18:0)  (cytosol)
   Genes: SSPA_RS19250
   MetaNetX MNXR69336

79. glycerol-3-phosphate acyltransferase (C18:1), EC 2.3.1.15
   Glycerol 3-phosphate + cis-octadec-11-enoyl-[acyl-carrier protein] (n-C18:1) => 1-octadec-11-enoyl-sn-glycerol 3-phosphate + acyl carrier protein  (cytosol)
   Genes: SSPA_RS20490 or (SSPA_RS08295 and SSPA_RS15585)
   MetaNetX MNXR82928

80. 1-octadec-7-enoyl-sn-glycerol 3-phosphate O-acyltransferase (n-C18:1), EC 2.3.1.51
   1-octadec-11-enoyl-sn-glycerol 3-phosphate + cis-octadec-11-enoyl-[acyl-carrier protein] (n-C18:1) => acyl carrier protein + 1,2-dioctadec-11-enoyl-sn-glycerol 3-phosphate  (cytosol)
   Genes: SSPA_RS15415
   MetaNetX MNXR81588

81. CDP-diacylglycerol synthetase (n-C18:1), EC 2.7.7.41
   CTP + H+ + 1,2-dioctadec-11-enoyl-sn-glycerol 3-phosphate => CDP-1,2-dioctadec-11-enoylglycerol + Diphosphate  (cytosol)
   Genes: SSPA_RS01150
   MetaNetX MNXR68654

82. CDP-Diacylglycerol pyrophostatase (n-C18:1), EC 3.6.1.26
   CDP-1,2-dioctadec-11-enoylglycerol + H2O => CMP + 2 H+ + 1,2-dioctadec-11-enoyl-sn-glycerol 3-phosphate  (cytosol)
   Genes: SSPA_RS19775
   MetaNetX MNXR68495

83. Phosphatidylglycerol synthase (n-C18:1), EC 2.7.8.5
   CDP-1,2-dioctadec-11-enoylglycerol + Glycerol 3-phosphate => CMP + H+ + Phosphatidylglycerophosphate (dioctadec-11-enoyl, n-C18:1)  (cytosol)
   Genes: SSPA_RS04590
   MetaNetX MNXR69699

84. phosphatidylglycerol phosphate phosphatase (n-C18:1), EC 3.1.3.27
   H2O + Phosphatidylglycerophosphate (dioctadec-11-enoyl, n-C18:1) => Phosphatidylglycerol (dioctadec-11-enoyl, n-C18:1) + phosphate  (cytosol)
   Genes: SSPA_RS11555 or SSPA_RS05810
   MetaNetX MNXR69687

85. Phosphatidylserine syntase (n-C18:1), EC 2.7.8.8
   CDP-1,2-dioctadec-11-enoylglycerol + L-serine => CMP + H+ + phosphatidylserine (dioctadec-11-enoyl, n-C18:1)  (cytosol)
   Genes: SSPA_RS01325
   MetaNetX MNXR69818

86. Phosphatidylserine decarboxylase (n-C18:1), EC 4.1.1.65
   H+ + phosphatidylserine (dioctadec-11-enoyl, n-C18:1) => CO2 + phosphatidylethanolamine (dioctadec-11-enoyl, n-C18:1)  (cytosol)
   Genes: SSPA_RS21080
   MetaNetX MNXR69807

87. Lysophospholipase L1 (2-acylglycerophosphotidate, n-C18:1), EC 3.1.1.5
   1-octadec-11-enoyl-sn-glycerol 3-phosphate + H2O => Glycerol 3-phosphate + H+ + octadecenoate (n-C18:1)  (cytosol)
   Genes: SSPA_RS19250
   MetaNetX MNXR69337

88. anteisopentadecanoyl-glycerol-3-phosphate O-acyltransferase, EC 2.3.1.15
   fa4coa,Anteiso-C15:0 CoA Anteisopentadecanoyl-CoA + Glycerol 3-phosphate + H+ => 1-anteisopentadecanoyl-sn-glycerol 3-phosphate (12-methyl-tetradecanoyl, anteiso-C15) + CoA  (cytosol)
   Genes: SSPA_RS20490 or (SSPA_RS08295 and SSPA_RS15585)
   MetaNetX MNXR28666

89. anteisopentadecanoyl-1-acylglycerol-3-phosphate O-acyltransferase, EC 2.3.1.51
   1-anteisopentadecanoyl-sn-glycerol 3-phosphate (12-methyl-tetradecanoyl, anteiso-C15) + fa4coa,Anteiso-C15:0 CoA Anteisopentadecanoyl-CoA => CoA + H+ + 1,2-dianteisopentadecanoyl-sn-glycerol 3-phosphate (12-methyl-tetradecanoyl, anteiso-C15)  (cytosol)
   Genes: SSPA_RS15415
   MetaNetX MNXR28675

90. anteisopentadecanoyl-phosphatidate cytidylyltransferase, EC 2.7.7.41
   CTP + H+ + 1,2-dianteisopentadecanoyl-sn-glycerol 3-phosphate (12-methyl-tetradecanoyl, anteiso-C15) => CDP-1,2-dianteisopentadecanoylglycerol (12-methyl-tetradecanoyl, anteiso-C15) + Diphosphate  (cytosol)
   Genes: SSPA_RS01150
   MetaNetX MNXR80505

91. anteisopentadecanoyl-CDPdiacylglycerolsn-glycerol-3-phosphate 3-phosphatidyltransferase, EC 2.7.8.5
   CDP-1,2-dianteisopentadecanoylglycerol (12-methyl-tetradecanoyl, anteiso-C15) + Glycerol 3-phosphate => CMP + H+ + Phosphatidylglycerophosphate (12-methyl-tetradecanoyl, anteiso-C15)  (cytosol)
   Genes: SSPA_RS04590
   MetaNetX MNXR28720

92. anteisopentadecanoyl-Phosphatidylglycerophosphate phosphohydrolase, EC 3.1.3.27
   H2O + Phosphatidylglycerophosphate (12-methyl-tetradecanoyl, anteiso-C15) => Phosphatidylglycerol (12-methyl-tetradecanoyl, anteiso-C15) + phosphate  (cytosol)
   Genes: SSPA_RS11555 or SSPA_RS05810
   MetaNetX MNXR28726

93. anteisopentadecanoyl-CDPdiacylglycerol-serine O-phosphatidyltransferase, EC 2.7.8.8
   CDP-1,2-dianteisopentadecanoylglycerol (12-methyl-tetradecanoyl, anteiso-C15) + L-serine => CMP + H+ + Phosphatidylserine (12-methyl-tetradecanoyl, anteiso-C15)  (cytosol)
   Genes: SSPA_RS01325
   MetaNetX MNXR28687

94. anteisopentadecanoyl-phosphatidylserine decarboxylase, EC 4.1.1.65
   H+ + Phosphatidylserine (12-methyl-tetradecanoyl, anteiso-C15) => CO2 + Phosphatidylethanolamine (12-methyl-tetradecanoyl, anteiso-C15)  (cytosol)
   Genes: SSPA_RS21080
   MetaNetX MNXR28693

95. anteisoheptadecanoyl-glycerol-3-phosphate O-acyltransferase, EC 2.3.1.15
   fa12coa,Anteiso-C17:0 CoA Anteisoheptadecanoyl-CoA + Glycerol 3-phosphate => 1-anteisoheptadecanoyl-sn-glycerol 3-phosphate (14-methyl-hexadecanoyl, anteiso-C17) + CoA  (cytosol)
   Genes: SSPA_RS20490 or (SSPA_RS08295 and SSPA_RS15585)
   MetaNetX MNXR28663

96. anteisoheptadecanoyl-1-acylglycerol-3-phosphate O-acyltransferase, EC 2.3.1.51
   1-anteisoheptadecanoyl-sn-glycerol 3-phosphate (14-methyl-hexadecanoyl, anteiso-C17) + fa12coa,Anteiso-C17:0 CoA Anteisoheptadecanoyl-CoA => CoA + 1,2-dianteisoheptadecanoyl-sn-glycerol 3-phosphate (14-methyl-hexadecanoyl, anteiso-C17)  (cytosol)
   Genes: SSPA_RS15415
   MetaNetX MNXR28671

97. anteisoheptadecanoyl-phosphatidate cytidylyltransferase, EC 2.7.7.41
   CTP + H+ + 1,2-dianteisoheptadecanoyl-sn-glycerol 3-phosphate (14-methyl-hexadecanoyl, anteiso-C17) => CDP-1,2-dianteisoheptadecanoylglycerol (14-methyl-hexadecanoyl, anteiso-C17) + Diphosphate  (cytosol)
   Genes: SSPA_RS01150
   MetaNetX MNXR80502

Subsystem: Glycerophospholipid metabolism